AGORA2 Enterococcus faecalis B56765: Thiamine metabolism
Organism: Enterococcus faecalis B56765
9 reactions and 10 genes.

1. tRNA uracil 4-sulfurtransferase (THII)
   Adenylyl-[ThiS protein] + S-sulfanylcysteine-[IscS protein] + NADPH ⇌ AMP + HS-[IscS protein] + NADP+ + Thiocarboxy-[ThiS protein]  (cytosol)
   Genes: 1151188.3.2798_15.peg

2. thiazole phosphate synthesis (THZPSN)
   ATP + L-cysteine + 1-deoxy-D-xylulose 5-phosphate + L-tyrosine → 4-Hydroxy-benzyl alcohol + 4-Methyl-5-(2-phosphoethyl)-thiazole + L-alanine + AMP + CO2 + H2O + H+ + Diphosphate  (cytosol)
   Genes: unknown genes and (Q97_RS08305 or Q97_RS06165) and unknown gene
   MetaNetX MNXR69971

3. thiamine-phosphate diphosphorylase (TMPPP), EC 2.5.1.3
   2-Methyl-4-amino-5-hydroxymethylpyrimidine diphosphate + 4-Methyl-5-(2-phosphoethyl)-thiazole + H+ → Diphosphate + Thiamin monophosphate  (cytosol)
   Genes: Q97_RS04915
   MetaNetX MNXR55960

4. Thiamine-phosphate diphosphorylase (TMPPP_1)
   2-Methyl-4-amino-5-hydroxymethylpyrimidine diphosphate + 4-Methyl-5-[2-(phosphonooxy)ethyl]-1,3-thiazole-2-carboxylate + 2 H+ ⇌ CO2 + Diphosphate + Thiamin monophosphate  (cytosol)
   Genes: 1151188.3.123_5.peg

5. Thiamin Pyrophosphokinase (Ec 2.7.6.2) (TMDPK)
   ATP + Thiamin → AMP + H+ + Thiamine diphosphate  (cytosol)
   Genes: Q97_RS17765
   KEGG R00619; MetaNetX MNXR104886

6. thiaminase (TMN), EC 3.5.99.2
   H2O + Thiamin → 4-Amino-5-hydroxymethyl-2-methylpyrimidine + 4-Methyl-5-(2-hydroxyethyl)-thiazole + H+  (cytosol)
   Genes: Q97_RS04960
   MetaNetX MNXR5106

7. hydroxymethylpyrimidine kinase (ATP) (HMPK1), EC 2.7.1.49
   4-Amino-5-hydroxymethyl-2-methylpyrimidine + ATP → 4-Amino-2-methyl-5-phosphomethylpyrimidine + ADP + H+  (cytosol)
   Genes: Q97_RS04920
   MetaNetX MNXR2985

8. phosphomethylpyrimidine kinase (PMPK), EC 2.7.4.7
   4-Amino-2-methyl-5-phosphomethylpyrimidine + ATP → 2-Methyl-4-amino-5-hydroxymethylpyrimidine diphosphate + ADP  (cytosol)
   Genes: 1151188.3.124_18.peg
   MetaNetX MNXR69768

9. hydroxyethylthiazole kinase (HETZK), EC 2.7.1.50
   4-Methyl-5-(2-hydroxyethyl)-thiazole + ATP → 4-Methyl-5-(2-phosphoethyl)-thiazole + ADP + H+  (cytosol)
   Genes: Q97_RS04910
   MetaNetX MNXR2946

Genes: Q97_RS04910, Q97_RS04920, 1151188.3.124_18.peg, 1151188.3.2798_15.peg, Q97_RS08305, Q97_RS06165, Q97_RS17765, Q97_RS04960, Q97_RS04915, 1151188.3.123_5.peg